Metabolic pathways - Lactococcus taiwanensis (part 1 of 4)
KEGG pathway lti01100
Organism: Lactococcus taiwanensis (Prokaryotes > Bacteria > Bacilli > Lactococcus)
Genes are placed on KEGG's reference pathway by orthology. The organism may not use every step.
Class: Pathway map

Fatty acid biosynthesis, elongation (module M00083, complete in this genome)
1) Acetyl-[acyl-carrier protein] + Malonyl-[acyl-carrier protein] <=> Acetoacetyl-[acp]. Acetyl-[acyl-carrier protein] + Malonyl-[acyl-carrier protein] <=> Acetoacetyl-[acp] + CO2 + Acyl-carrier protein (R04355, EC 2.3.1.179). Catalysed by 3-oxoacyl-[acyl-carrier-protein] synthase II: fabF (JW886_04310).
2) Acetoacetyl-[acp] <=> (3R)-3-Hydroxybutanoyl-[acyl-carrier protein]. (3R)-3-Hydroxybutanoyl-[acyl-carrier protein] + NADP+ <=> Acetoacetyl-[acp] + NADPH + H+ (R04533, EC 1.1.1.100). Catalysed by 3-oxoacyl-[acyl-carrier protein] reductase: fabG (JW886_04305), JW886_04380.
3) (3R)-3-Hydroxybutanoyl-[acyl-carrier protein] <=> But-2-enoyl-[acyl-carrier protein]. (3R)-3-Hydroxybutanoyl-[acyl-carrier protein] <=> But-2-enoyl-[acyl-carrier protein] + H2O (R04428, EC 4.2.1.59). Catalysed by 3-hydroxyacyl-[acyl-carrier-protein] dehydratase: fabZ (JW886_03380), fabZ (JW886_04320).
4) But-2-enoyl-[acyl-carrier protein] <=> Butyryl-[acp]. Butyryl-[acp] + NAD+ <=> But-2-enoyl-[acyl-carrier protein] + NADH + H+ (R04429, EC 1.3.1.9). Catalysed by enoyl-[acyl-carrier protein] reductase I: fabI (JW886_03385). Alternatively: Butyryl-[acp] + NADP+ <=> But-2-enoyl-[acyl-carrier protein] + NADPH + H+ (R04430, EC 1.3.1.10). Catalysed by enoyl-[acyl-carrier protein] reductase I: fabI.
5) Butyryl-[acp] + Malonyl-[acyl-carrier protein] <=> 3-Oxohexanoyl-[acp]. Butyryl-[acp] + Malonyl-[acyl-carrier protein] <=> 3-Oxohexanoyl-[acp] + CO2 + Acyl-carrier protein (R04952, EC 2.3.1.179). Catalysed by 3-oxoacyl-[acyl-carrier-protein] synthase II: fabF.
6) 3-Oxohexanoyl-[acp] <=> (3R)-3-Hydroxyhexanoyl-[acyl-carrier protein]. (3R)-3-Hydroxyhexanoyl-[acyl-carrier protein] + NADP+ <=> 3-Oxohexanoyl-[acp] + NADPH + H+ (R04953, EC 1.1.1.100). Catalysed by 3-oxoacyl-[acyl-carrier protein] reductase: fabG, JW886_04380.
7) (3R)-3-Hydroxyhexanoyl-[acyl-carrier protein] <=> trans-Hex-2-enoyl-[acp]. (3R)-3-Hydroxyhexanoyl-[acyl-carrier protein] <=> trans-Hex-2-enoyl-[acp] + H2O (R04954, EC 4.2.1.59). Catalysed by 3-hydroxyacyl-[acyl-carrier-protein] dehydratase: fabZ.
8) trans-Hex-2-enoyl-[acp] <=> Hexanoyl-[acp]. Hexanoyl-[acp] + NAD+ <=> trans-Hex-2-enoyl-[acp] + NADH + H+ (R04955, EC 1.3.1.9). Catalysed by enoyl-[acyl-carrier protein] reductase I: fabI. Alternatively: Hexanoyl-[acp] + NADP+ <=> trans-Hex-2-enoyl-[acp] + NADPH + H+ (R04956, EC 1.3.1.10). Catalysed by enoyl-[acyl-carrier protein] reductase I: fabI.
9) Hexanoyl-[acp] + Malonyl-[acyl-carrier protein] <=> 3-Oxooctanoyl-[acp]. Hexanoyl-[acp] + Malonyl-[acyl-carrier protein] <=> 3-Oxooctanoyl-[acp] + CO2 + Acyl-carrier protein (R04957, EC 2.3.1.179). Catalysed by 3-oxoacyl-[acyl-carrier-protein] synthase II: fabF.
10) 3-Oxooctanoyl-[acp] <=> (3R)-3-Hydroxyoctanoyl-[acyl-carrier protein]. (3R)-3-Hydroxyoctanoyl-[acyl-carrier protein] + NADP+ <=> 3-Oxooctanoyl-[acp] + NADPH + H+ (R04536, EC 1.1.1.100). Catalysed by 3-oxoacyl-[acyl-carrier protein] reductase: fabG, JW886_04380.
11) (3R)-3-Hydroxyoctanoyl-[acyl-carrier protein] <=> trans-Oct-2-enoyl-[acp]. (3R)-3-Hydroxyoctanoyl-[acyl-carrier protein] <=> trans-Oct-2-enoyl-[acp] + H2O (R04537, EC 4.2.1.59). Catalysed by 3-hydroxyacyl-[acyl-carrier-protein] dehydratase: fabZ.
12) trans-Oct-2-enoyl-[acp] <=> Octanoyl-[acp]. Octanoyl-[acp] + NAD+ <=> trans-Oct-2-enoyl-[acp] + NADH + H+ (R04958, EC 1.3.1.9). Catalysed by enoyl-[acyl-carrier protein] reductase I: fabI. Alternatively: Octanoyl-[acp] + NADP+ <=> trans-Oct-2-enoyl-[acp] + NADPH + H+ (R04959, EC 1.3.1.10). Catalysed by enoyl-[acyl-carrier protein] reductase I: fabI.
13) Octanoyl-[acp] + Malonyl-[acyl-carrier protein] <=> 3-Oxodecanoyl-[acp]. Octanoyl-[acp] + Malonyl-[acyl-carrier protein] <=> 3-Oxodecanoyl-[acp] + CO2 + Acyl-carrier protein (R04960, EC 2.3.1.179). Catalysed by 3-oxoacyl-[acyl-carrier-protein] synthase II: fabF.
14) 3-Oxodecanoyl-[acp] <=> (3R)-3-Hydroxydecanoyl-[acyl-carrier protein]. (3R)-3-Hydroxydecanoyl-[acyl-carrier protein] + NADP+ <=> 3-Oxodecanoyl-[acp] + NADPH (R04534, EC 1.1.1.100). Catalysed by 3-oxoacyl-[acyl-carrier protein] reductase: fabG, JW886_04380.
15) (3R)-3-Hydroxydecanoyl-[acyl-carrier protein] <=> trans-Dec-2-enoyl-[acp]. (3R)-3-Hydroxydecanoyl-[acyl-carrier protein] <=> trans-Dec-2-enoyl-[acp] + H2O (R04535, EC 4.2.1.59). Catalysed by 3-hydroxyacyl-[acyl-carrier-protein] dehydratase: fabZ.
16) trans-Dec-2-enoyl-[acp] <=> Decanoyl-[acp]. Decanoyl-[acp] + NAD+ <=> trans-Dec-2-enoyl-[acp] + NADH + H+ (R04961, EC 1.3.1.9). Catalysed by enoyl-[acyl-carrier protein] reductase I: fabI. Alternatively: Decanoyl-[acp] + NADP+ <=> trans-Dec-2-enoyl-[acp] + NADPH + H+ (R04962, EC 1.3.1.10). Catalysed by enoyl-[acyl-carrier protein] reductase I: fabI.
17) Decanoyl-[acp] + Malonyl-[acyl-carrier protein] <=> 3-Oxododecanoyl-[acp]. Decanoyl-[acp] + Malonyl-[acyl-carrier protein] <=> 3-Oxododecanoyl-[acp] + CO2 + Acyl-carrier protein (R04963, EC 2.3.1.179). Catalysed by 3-oxoacyl-[acyl-carrier-protein] synthase II: fabF.
18) 3-Oxododecanoyl-[acp] <=> (3R)-3-Hydroxydodecanoyl-[acyl-carrier protein]. (3R)-3-Hydroxydodecanoyl-[acyl-carrier protein] + NADP+ <=> 3-Oxododecanoyl-[acp] + NADPH + H+ (R04964, EC 1.1.1.100). Catalysed by 3-oxoacyl-[acyl-carrier protein] reductase: fabG, JW886_04380.
19) (3R)-3-Hydroxydodecanoyl-[acyl-carrier protein] <=> trans-Dodec-2-enoyl-[acp]. (3R)-3-Hydroxydodecanoyl-[acyl-carrier protein] <=> trans-Dodec-2-enoyl-[acp] + H2O (R04965, EC 4.2.1.59). Catalysed by 3-hydroxyacyl-[acyl-carrier-protein] dehydratase: fabZ.
20) trans-Dodec-2-enoyl-[acp] <=> Dodecanoyl-[acyl-carrier protein]. Dodecanoyl-[acyl-carrier protein] + NAD+ <=> trans-Dodec-2-enoyl-[acp] + NADH + H+ (R04724, EC 1.3.1.9). Catalysed by enoyl-[acyl-carrier protein] reductase I: fabI. Alternatively: Dodecanoyl-[acyl-carrier protein] + NADP+ <=> trans-Dodec-2-enoyl-[acp] + NADPH + H+ (R04725, EC 1.3.1.10). Catalysed by enoyl-[acyl-carrier protein] reductase I: fabI.
21) Dodecanoyl-[acyl-carrier protein] + Malonyl-[acyl-carrier protein] <=> 3-Oxotetradecanoyl-[acp]. Dodecanoyl-[acyl-carrier protein] + Malonyl-[acyl-carrier protein] <=> 3-Oxotetradecanoyl-[acp] + CO2 + Acyl-carrier protein (R04726, EC 2.3.1.179). Catalysed by 3-oxoacyl-[acyl-carrier-protein] synthase II: fabF.
22) 3-Oxotetradecanoyl-[acp] <=> (3R)-3-Hydroxytetradecanoyl-[acyl-carrier protein]. (3R)-3-Hydroxytetradecanoyl-[acyl-carrier protein] + NADP+ <=> 3-Oxotetradecanoyl-[acp] + NADPH + H+ (R04566, EC 1.1.1.100). Catalysed by 3-oxoacyl-[acyl-carrier protein] reductase: fabG, JW886_04380.
23) (3R)-3-Hydroxytetradecanoyl-[acyl-carrier protein] <=> trans-Tetradec-2-enoyl-[acp]. (3R)-3-Hydroxytetradecanoyl-[acyl-carrier protein] <=> trans-Tetradec-2-enoyl-[acp] + H2O (R04568, EC 4.2.1.59). Catalysed by 3-hydroxyacyl-[acyl-carrier-protein] dehydratase: fabZ.
24) trans-Tetradec-2-enoyl-[acp] <=> Tetradecanoyl-[acp]. Tetradecanoyl-[acp] + NAD+ <=> trans-Tetradec-2-enoyl-[acp] + NADH + H+ (R04966, EC 1.3.1.9). Catalysed by enoyl-[acyl-carrier protein] reductase I: fabI. Alternatively: Tetradecanoyl-[acp] + NADP+ <=> trans-Tetradec-2-enoyl-[acp] + NADPH + H+ (R04967, EC 1.3.1.10). Catalysed by enoyl-[acyl-carrier protein] reductase I: fabI.
25) Tetradecanoyl-[acp] + Malonyl-[acyl-carrier protein] <=> 3-Oxohexadecanoyl-[acp]. Tetradecanoyl-[acp] + Malonyl-[acyl-carrier protein] <=> 3-Oxohexadecanoyl-[acp] + CO2 + Acyl-carrier protein (R04968, EC 2.3.1.179). Catalysed by 3-oxoacyl-[acyl-carrier-protein] synthase II: fabF.
26) 3-Oxohexadecanoyl-[acp] <=> (3R)-3-Hydroxypalmitoyl-[acyl-carrier protein]. (3R)-3-Hydroxypalmitoyl-[acyl-carrier protein] + NADP+ <=> 3-Oxohexadecanoyl-[acp] + NADPH + H+ (R04543, EC 1.1.1.100). Catalysed by 3-oxoacyl-[acyl-carrier protein] reductase: fabG, JW886_04380.
27) (3R)-3-Hydroxypalmitoyl-[acyl-carrier protein] <=> trans-Hexadec-2-enoyl-[acp]. (3R)-3-Hydroxypalmitoyl-[acyl-carrier protein] <=> trans-Hexadec-2-enoyl-[acp] + H2O (R04544, EC 4.2.1.59). Catalysed by 3-hydroxyacyl-[acyl-carrier-protein] dehydratase: fabZ.
28) trans-Hexadec-2-enoyl-[acp] <=> Hexadecanoyl-[acp]. Hexadecanoyl-[acp] + NAD+ <=> trans-Hexadec-2-enoyl-[acp] + NADH + H+ (R04969, EC 1.3.1.9). Catalysed by enoyl-[acyl-carrier protein] reductase I: fabI. Alternatively: Hexadecanoyl-[acp] + NADP+ <=> trans-Hexadec-2-enoyl-[acp] + NADPH + H+ (R04970, EC 1.3.1.10). Catalysed by enoyl-[acyl-carrier protein] reductase I: fabI.

Tetrahydrofolate biosynthesis, GTP => THF (module M00126, complete in this genome)
1) GTP <=> Formamidopyrimidine nucleoside triphosphate. GTP + H2O <=> Formamidopyrimidine nucleoside triphosphate (R00428, EC 3.5.4.16). Catalysed by GTP cyclohydrolase IA: folE (JW886_05650).
2) Formamidopyrimidine nucleoside triphosphate <=> 2,5-Diaminopyrimidine nucleoside triphosphate. Formamidopyrimidine nucleoside triphosphate + H2O <=> 2,5-Diaminopyrimidine nucleoside triphosphate + Formate (R05046, EC 3.5.4.16). Catalysed by GTP cyclohydrolase IA: folE.
3) 2,5-Diaminopyrimidine nucleoside triphosphate <=> 2,5-Diamino-6-(5'-triphosphoryl-3',4'-trihydroxy-2'-oxopentyl)-amino-4-oxopyrimidine (R05048, EC 3.5.4.16). Catalysed by GTP cyclohydrolase IA: folE.
4) 2,5-Diamino-6-(5'-triphosphoryl-3',4'-trihydroxy-2'-oxopentyl)-amino-4-oxopyrimidine <=> 7,8-Dihydroneopterin 3'-triphosphate. 7,8-Dihydroneopterin 3'-triphosphate + H2O <=> 2,5-Diamino-6-(5'-triphosphoryl-3',4'-trihydroxy-2'-oxopentyl)-amino-4-oxopyrimidine (R04639, EC 3.5.4.16). Catalysed by GTP cyclohydrolase IA: folE.
5) 7,8-Dihydroneopterin 3'-triphosphate <=> Dihydroneopterin phosphate. 7,8-Dihydroneopterin 3'-triphosphate + H2O <=> Dihydroneopterin phosphate + Diphosphate (R04638, EC 3.6.1.67). Catalysed by dihydroneopterin triphosphate pyrophosphohydrolase: JW886_05660.
6) Dihydroneopterin phosphate <=> 7,8-Dihydroneopterin. Reaction R04621. No gene is listed for this step.
7) 7,8-Dihydroneopterin <=> 6-(Hydroxymethyl)-7,8-dihydropterin. 7,8-Dihydroneopterin <=> Glycolaldehyde + 6-(Hydroxymethyl)-7,8-dihydropterin (R03504, EC 4.1.2.25). Catalysed by 7,8-dihydroneopterin aldolase/epimerase/oxygenase: folB (JW886_05645).
8) 6-(Hydroxymethyl)-7,8-dihydropterin <=> 6-Hydroxymethyl-7,8-dihydropterin diphosphate. ATP + 6-(Hydroxymethyl)-7,8-dihydropterin <=> AMP + 6-Hydroxymethyl-7,8-dihydropterin diphosphate (R03503, EC 2.7.6.3). Catalysed by 2-amino-4-hydroxy-6-hydroxymethyldihydropteridine diphosphokinase: folE.
9) From the product of step 7: 6-(Hydroxymethyl)-7,8-dihydropterin <=> Dihydropteroate. 6-(Hydroxymethyl)-7,8-dihydropterin + 4-Aminobenzoate <=> Dihydropteroate + H2O (R03066, EC 2.5.1.15). Catalysed by dihydropteroate synthase: folP (JW886_05655).
10) From the product of step 8: 6-Hydroxymethyl-7,8-dihydropterin diphosphate <=> Dihydropteroate. 6-Hydroxymethyl-7,8-dihydropterin diphosphate + 4-Aminobenzoate <=> Diphosphate + Dihydropteroate (R03067, EC 2.5.1.15). Catalysed by dihydropteroate synthase: folP.
11) Dihydropteroate <=> Dihydrofolate. ATP + Dihydropteroate + L-Glutamate <=> ADP + Orthophosphate + Dihydrofolate (R02237, EC 6.3.2.12, 6.3.2.17). Catalysed by dihydrofolate synthase / folylpolyglutamate synthase: JW886_05665.
12) Dihydrofolate <=> Tetrahydrofolate. Tetrahydrofolate + NAD+ <=> Dihydrofolate + NADH + H+ (R00936, EC 1.5.1.3). Catalysed by dihydrofolate reductase: JW886_05630. Alternatively: Tetrahydrofolate + NADP+ <=> Dihydrofolate + NADPH + H+ (R00939, EC 1.5.1.3). Catalysed by dihydrofolate reductase: JW886_05630.

De novo purine biosynthesis, PRPP + glutamine => IMP (module M00048, complete in this genome)
1) 5-Phospho-alpha-D-ribose 1-diphosphate + L-Glutamine <=> 5-Phosphoribosylamine. 5-Phosphoribosylamine + Diphosphate + L-Glutamate <=> L-Glutamine + 5-Phospho-alpha-D-ribose 1-diphosphate + H2O (R01072, EC 2.4.2.14). Catalysed by amidophosphoribosyltransferase: JW886_06940.
2) 5-Phosphoribosylamine <=> 5'-Phosphoribosylglycinamide. ATP + 5-Phosphoribosylamine + Glycine <=> ADP + Orthophosphate + 5'-Phosphoribosylglycinamide (R04144, EC 6.3.4.13). Catalysed by phosphoribosylamine---glycine ligase: purD (JW886_06865).
3) 5'-Phosphoribosylglycinamide <=> 5'-Phosphoribosyl-N-formylglycinamide. 10-Formyltetrahydrofolate + 5'-Phosphoribosylglycinamide <=> Tetrahydrofolate + 5'-Phosphoribosyl-N-formylglycinamide (R04325, EC 2.1.2.2). Catalysed by phosphoribosylglycinamide formyltransferase 1: purN (JW886_06895).
4) 5'-Phosphoribosyl-N-formylglycinamide <=> 2-(Formamido)-N1-(5'-phosphoribosyl)acetamidine. ATP + 5'-Phosphoribosyl-N-formylglycinamide + L-Glutamine + H2O <=> ADP + Orthophosphate + 2-(Formamido)-N1-(5'-phosphoribosyl)acetamidine + L-Glutamate (R04463, EC 6.3.5.3). Catalysed by phosphoribosylformylglycinamidine synthase subunit PurS: purS (JW886_06955); phosphoribosylformylglycinamidine synthase subunit PurQ / glutaminase: purQ (JW886_06950); phosphoribosylformylglycinamidine synthase subunit PurL: purL (JW886_06945).
5) 2-(Formamido)-N1-(5'-phosphoribosyl)acetamidine <=> Aminoimidazole ribotide. ATP + 2-(Formamido)-N1-(5'-phosphoribosyl)acetamidine <=> ADP + Orthophosphate + Aminoimidazole ribotide (R04208, EC 6.3.3.1). Catalysed by phosphoribosylformylglycinamidine cyclo-ligase: JW886_06900.
6) Aminoimidazole ribotide <=> 5-Carboxyamino-1-(5-phospho-D-ribosyl)imidazole. ATP + Aminoimidazole ribotide + HCO3- <=> ADP + Orthophosphate + 5-Carboxyamino-1-(5-phospho-D-ribosyl)imidazole (R07404, EC 6.3.4.18). Catalysed by 5-(carboxyamino)imidazole ribonucleotide synthase: purK (JW886_06855).
7) 5-Carboxyamino-1-(5-phospho-D-ribosyl)imidazole <=> 1-(5-Phospho-D-ribosyl)-5-amino-4-imidazolecarboxylate (R07405, EC 5.4.99.18). Catalysed by 5-(carboxyamino)imidazole ribonucleotide mutase: purE (JW886_06860).
8) 1-(5-Phospho-D-ribosyl)-5-amino-4-imidazolecarboxylate <=> 1-(5'-Phosphoribosyl)-5-amino-4-(N-succinocarboxamide)-imidazole. ATP + 1-(5-Phospho-D-ribosyl)-5-amino-4-imidazolecarboxylate + L-Aspartate <=> ADP + Orthophosphate + 1-(5'-Phosphoribosyl)-5-amino-4-(N-succinocarboxamide)-imidazole (R04591, EC 6.3.2.6). Catalysed by phosphoribosylaminoimidazole-succinocarboxamide synthase: JW886_06960.
9) 1-(5'-Phosphoribosyl)-5-amino-4-(N-succinocarboxamide)-imidazole <=> 1-(5'-Phosphoribosyl)-5-amino-4-imidazolecarboxamide. 1-(5'-Phosphoribosyl)-5-amino-4-(N-succinocarboxamide)-imidazole <=> Fumarate + 1-(5'-Phosphoribosyl)-5-amino-4-imidazolecarboxamide (R04559, EC 4.3.2.2). Catalysed by adenylosuccinate lyase: purB (JW886_07745).
10) 1-(5'-Phosphoribosyl)-5-amino-4-imidazolecarboxamide <=> 1-(5'-Phosphoribosyl)-5-formamido-4-imidazolecarboxamide. 10-Formyltetrahydrofolate + 1-(5'-Phosphoribosyl)-5-amino-4-imidazolecarboxamide <=> Tetrahydrofolate + 1-(5'-Phosphoribosyl)-5-formamido-4-imidazolecarboxamide (R04560, EC 2.1.2.3). Catalysed by phosphoribosylaminoimidazolecarboxamide formyltransferase / IMP cyclohydrolase: purH (JW886_06880).
11) 1-(5'-Phosphoribosyl)-5-formamido-4-imidazolecarboxamide <=> IMP. IMP + H2O <=> 1-(5'-Phosphoribosyl)-5-formamido-4-imidazolecarboxamide (R01127, EC 3.5.4.10). Catalysed by phosphoribosylaminoimidazolecarboxamide formyltransferase / IMP cyclohydrolase: purH.

Histidine biosynthesis, PRPP => histidine (module M00026, complete in this genome)
1) 5-Phospho-alpha-D-ribose 1-diphosphate <=> 1-(5-Phospho-D-ribosyl)-ATP. 1-(5-Phospho-D-ribosyl)-ATP + Diphosphate <=> ATP + 5-Phospho-alpha-D-ribose 1-diphosphate (R01071, EC 2.4.2.17). Catalysed by ATP phosphoribosyltransferase: JW886_05825; ATP phosphoribosyltransferase regulatory subunit: JW886_05820.
2) 1-(5-Phospho-D-ribosyl)-ATP <=> Phosphoribosyl-AMP. 1-(5-Phospho-D-ribosyl)-ATP + H2O <=> Phosphoribosyl-AMP + Diphosphate (R04035, EC 3.6.1.31). Catalysed by phosphoribosyl-AMP cyclohydrolase / phosphoribosyl-ATP pyrophosphohydrolase: JW886_05855.
3) Phosphoribosyl-AMP <=> 5-(5-Phospho-D-ribosylaminoformimino)-1-(5-phosphoribosyl)-imidazole-4-carboxamide. Phosphoribosyl-AMP + H2O <=> 5-(5-Phospho-D-ribosylaminoformimino)-1-(5-phosphoribosyl)-imidazole-4-carboxamide (R04037, EC 3.5.4.19). Catalysed by phosphoribosyl-AMP cyclohydrolase / phosphoribosyl-ATP pyrophosphohydrolase: JW886_05855.
4) 5-(5-Phospho-D-ribosylaminoformimino)-1-(5-phosphoribosyl)-imidazole-4-carboxamide <=> N-(5'-Phospho-D-1'-ribulosylformimino)-5-amino-1-(5''-phospho-D-ribosyl)-4-imidazolecarboxamide (R04640, EC 5.3.1.16). Catalysed by phosphoribosylformimino-5-aminoimidazole carboxamide ribotide isomerase: hisA (JW886_05845).
5) N-(5'-Phospho-D-1'-ribulosylformimino)-5-amino-1-(5''-phospho-D-ribosyl)-4-imidazolecarboxamide <=> D-erythro-1-(Imidazol-4-yl)glycerol 3-phosphate. N-(5'-Phospho-D-1'-ribulosylformimino)-5-amino-1-(5''-phospho-D-ribosyl)-4-imidazolecarboxamide + L-Glutamine <=> D-erythro-1-(Imidazol-4-yl)glycerol 3-phosphate + 1-(5'-Phosphoribosyl)-5-amino-4-imidazolecarboxamide + L-Glutamate (R04558, EC 4.3.2.10). Catalysed by imidazole glycerol-phosphate synthase subunit HisF: hisF (JW886_05850); imidazole glycerol-phosphate synthase subunit HisH: hisH (JW886_05840).
6) D-erythro-1-(Imidazol-4-yl)glycerol 3-phosphate <=> 3-(Imidazol-4-yl)-2-oxopropyl phosphate. D-erythro-1-(Imidazol-4-yl)glycerol 3-phosphate <=> 3-(Imidazol-4-yl)-2-oxopropyl phosphate + H2O (R03457, EC 4.2.1.19). Catalysed by imidazoleglycerol-phosphate dehydratase: hisB (JW886_05835).
7) 3-(Imidazol-4-yl)-2-oxopropyl phosphate <=> L-Histidinol phosphate. L-Histidinol phosphate + 2-Oxoglutarate <=> 3-(Imidazol-4-yl)-2-oxopropyl phosphate + L-Glutamate (R03243, EC 2.6.1.9). Catalysed by histidinol-phosphate aminotransferase: JW886_05815.
8) L-Histidinol phosphate <=> L-Histidinol. L-Histidinol phosphate + H2O <=> L-Histidinol + Orthophosphate (R03013, EC 3.1.3.15). Catalysed by histidinol-phosphatase (PHP family): JW886_05860.
9) L-Histidinol <=> L-Histidinal. L-Histidinol + NAD+ <=> L-Histidinal + NADH + H+ (R03012, EC 1.1.1.23). Catalysed by histidinol dehydrogenase: hisD (JW886_05830).
10) L-Histidinal <=> L-Histidine. L-Histidinal + H2O + NAD+ <=> L-Histidine + NADH + H+ (R01163, EC 1.1.1.23). Catalysed by histidinol dehydrogenase: hisD.

Glycolysis (Embden-Meyerhof pathway), glucose => pyruvate (module M00001, complete in this genome)
1) alpha-D-Glucose <=> alpha-D-Glucose 6-phosphate. ATP + alpha-D-Glucose <=> ADP + alpha-D-Glucose 6-phosphate (R01786, EC 2.7.1.2). Catalysed by glucokinase: JW886_09480.
2) alpha-D-Glucose 6-phosphate <=> D-Fructose 6-phosphate (R13199, EC 5.3.1.9). Catalysed by glucose-6-phosphate isomerase: JW886_00525.
3) D-Fructose 6-phosphate <=> D-Fructose 1,6-bisphosphate. ATP + D-Fructose 6-phosphate <=> ADP + D-Fructose 1,6-bisphosphate (R00756, EC 2.7.1.11). Catalysed by 6-phosphofructokinase 1: pfkA (JW886_06305).
4) D-Fructose 1,6-bisphosphate <=> Glycerone phosphate + D-Glyceraldehyde 3-phosphate (R01068, EC 4.1.2.13). Catalysed by fructose-bisphosphate aldolase, class II: JW886_08990.
5) Glycerone phosphate <=> D-Glyceraldehyde 3-phosphate. D-Glyceraldehyde 3-phosphate <=> Glycerone phosphate (R01015, EC 5.3.1.1). Catalysed by triosephosphate isomerase (TIM): JW886_05560.
6) D-Glyceraldehyde 3-phosphate <=> 3-Phospho-D-glyceroyl phosphate. D-Glyceraldehyde 3-phosphate + Orthophosphate + NAD+ <=> 3-Phospho-D-glyceroyl phosphate + NADH + H+ (R01061, EC 1.2.1.12). Catalysed by glyceraldehyde 3-phosphate dehydrogenase (phosphorylating): gap (JW886_00885), gap (JW886_03350).
7) 3-Phospho-D-glyceroyl phosphate <=> 3-Phospho-D-glycerate. ATP + 3-Phospho-D-glycerate <=> ADP + 3-Phospho-D-glyceroyl phosphate (R01512, EC 2.7.2.3). Catalysed by phosphoglycerate kinase: JW886_02145.
8) 3-Phospho-D-glycerate <=> 2-Phospho-D-glycerate. 2-Phospho-D-glycerate <=> 3-Phospho-D-glycerate (R01518, EC 5.4.2.11). Catalysed by 2,3-bisphosphoglycerate-dependent phosphoglycerate mutase: JW886_02625, JW886_08080.
9) 2-Phospho-D-glycerate <=> Phosphoenolpyruvate. 2-Phospho-D-glycerate <=> Phosphoenolpyruvate + H2O (R00658, EC 4.2.1.11). Catalysed by enolase 1/2/3: eno (JW886_03735).
10) Phosphoenolpyruvate <=> Pyruvate. ATP + Pyruvate <=> ADP + Phosphoenolpyruvate (R00200, EC 2.7.1.40). Catalysed by pyruvate kinase: pyk (JW886_06300).

Menaquinone biosynthesis, chorismate (+ polyprenyl-PP) => menaquinol (module M00116, complete in this genome)
1) Chorismate <=> Isochorismate (R01717, EC 5.4.4.2). Catalysed by menaquinone-specific isochorismate synthase: JW886_04105.
2) Isochorismate <=> 2-Succinyl-5-enolpyruvyl-6-hydroxy-3-cyclohexene-1-carboxylate. Isochorismate + 2-Oxoglutarate <=> 2-Succinyl-5-enolpyruvyl-6-hydroxy-3-cyclohexene-1-carboxylate + CO2 (R08165, EC 2.2.1.9). Catalysed by 2-succinyl-5-enolpyruvyl-6-hydroxy-3-cyclohexene-1-carboxylate synthase: menD (JW886_04100).
3) 2-Succinyl-5-enolpyruvyl-6-hydroxy-3-cyclohexene-1-carboxylate <=> (1R,6R)-6-Hydroxy-2-succinylcyclohexa-2,4-diene-1-carboxylate. 2-Succinyl-5-enolpyruvyl-6-hydroxy-3-cyclohexene-1-carboxylate <=> (1R,6R)-6-Hydroxy-2-succinylcyclohexa-2,4-diene-1-carboxylate + Pyruvate (R08166, EC 4.2.99.20). Catalysed by 2-succinyl-6-hydroxy-2,4-cyclohexadiene-1-carboxylate synthase: menH (JW886_04095).
4) (1R,6R)-6-Hydroxy-2-succinylcyclohexa-2,4-diene-1-carboxylate <=> 2-Succinylbenzoate. 2-Succinylbenzoate + H2O <=> (1R,6R)-6-Hydroxy-2-succinylcyclohexa-2,4-diene-1-carboxylate (R04031, EC 4.2.1.113). Catalysed by o-succinylbenzoate synthase: menC (JW886_04080).
5) 2-Succinylbenzoate <=> 2-Succinylbenzoyl-CoA. ATP + 2-Succinylbenzoate + CoA <=> AMP + Diphosphate + 2-Succinylbenzoyl-CoA (R04030, EC 6.2.1.26). Catalysed by o-succinylbenzoate---CoA ligase: menE (JW886_04085).
6) 2-Succinylbenzoyl-CoA <=> 1,4-Dihydroxy-2-naphthoyl-CoA. 2-Succinylbenzoyl-CoA <=> 1,4-Dihydroxy-2-naphthoyl-CoA + H2O (R07263, EC 4.1.3.36). Catalysed by naphthoate synthase: menB (JW886_04090).
7) 1,4-Dihydroxy-2-naphthoyl-CoA <=> 1,4-Dihydroxy-2-naphthoate. 1,4-Dihydroxy-2-naphthoyl-CoA + H2O <=> 1,4-Dihydroxy-2-naphthoate + CoA (R07262, EC 3.1.2.28). Catalysed by 1,4-dihydroxy-2-naphthoyl-CoA hydrolase: JW886_04075.
8) 1,4-Dihydroxy-2-naphthoate + all-trans-Polyprenyl diphosphate <=> Demethylmenaquinol. all-trans-Polyprenyl diphosphate + 1,4-Dihydroxy-2-naphthoate <=> Demethylmenaquinol + Diphosphate + CO2 (R10757, EC 2.5.1.74). Catalysed by 1,4-dihydroxy-2-naphthoate polyprenyltransferase: JW886_01900.
9) Demethylmenaquinol <=> Menaquinol. Demethylmenaquinol + S-Adenosyl-L-methionine <=> Menaquinol + S-Adenosyl-L-homocysteine (R09736, EC 2.1.1.163). Catalysed by demethylmenaquinone methyltransferase / 2-methoxy-6-polyprenyl-1,4-benzoquinol methylase: JW886_07920.

UDP-MurNAc biosynthesis, Fru-6P => UDP-MurNAc (module M00995, complete in this genome)
1) D-Fructose 6-phosphate <=> D-Glucosamine 6-phosphate. L-Glutamine + D-Fructose 6-phosphate <=> L-Glutamate + D-Glucosamine 6-phosphate (R00768, EC 2.6.1.16). Catalysed by glutamine---fructose-6-phosphate transaminase (isomerizing): glmS (JW886_05240).
2) D-Glucosamine 6-phosphate <=> alpha-D-Glucosamine 1-phosphate. alpha-D-Glucosamine 1-phosphate <=> D-Glucosamine 6-phosphate (R02060, EC 5.4.2.10). Catalysed by phosphoglucosamine mutase: JW886_03035.
3) alpha-D-Glucosamine 1-phosphate <=> N-Acetyl-alpha-D-glucosamine 1-phosphate. Acetyl-CoA + alpha-D-Glucosamine 1-phosphate <=> CoA + N-Acetyl-alpha-D-glucosamine 1-phosphate (R05332, EC 2.3.1.157). Catalysed by bifunctional UDP-N-acetylglucosamine pyrophosphorylase / glucosamine-1-phosphate N-acetyltransferase: glmU (JW886_08860).
4) N-Acetyl-alpha-D-glucosamine 1-phosphate <=> UDP-N-acetyl-alpha-D-glucosamine. UTP + N-Acetyl-alpha-D-glucosamine 1-phosphate <=> Diphosphate + UDP-N-acetyl-alpha-D-glucosamine (R00416, EC 2.7.7.23). Catalysed by bifunctional UDP-N-acetylglucosamine pyrophosphorylase / glucosamine-1-phosphate N-acetyltransferase: glmU.
5) UDP-N-acetyl-alpha-D-glucosamine <=> UDP-N-acetyl-3-(1-carboxyvinyl)-D-glucosamine. Phosphoenolpyruvate + UDP-N-acetyl-alpha-D-glucosamine <=> UDP-N-acetyl-3-(1-carboxyvinyl)-D-glucosamine + Orthophosphate (R00660, EC 2.5.1.7). Catalysed by UDP-N-acetylglucosamine 1-carboxyvinyltransferase: JW886_02505, murA (JW886_03225).
6) UDP-N-acetyl-3-(1-carboxyvinyl)-D-glucosamine <=> UDP-N-acetylmuramate. UDP-N-acetylmuramate + NAD+ <=> UDP-N-acetyl-3-(1-carboxyvinyl)-D-glucosamine + NADH + H+ (R03191, EC 1.3.1.98). Catalysed by UDP-N-acetylmuramate dehydrogenase: murB (JW886_05690). Alternatively: UDP-N-acetylmuramate + NADP+ <=> UDP-N-acetyl-3-(1-carboxyvinyl)-D-glucosamine + NADPH + H+ (R03192, EC 1.3.1.98). Catalysed by UDP-N-acetylmuramate dehydrogenase: murB.

Tryptophan biosynthesis, chorismate => tryptophan (module M00023, complete in this genome)
1) Chorismate <=> Anthranilate. Chorismate + Ammonia <=> Anthranilate + Pyruvate + H2O (R00985, EC 4.1.3.27). Catalysed by anthranilate synthase component I: trpE (JW886_06630); anthranilate synthase component II: JW886_06625. Alternatively: Chorismate + L-Glutamine <=> Anthranilate + Pyruvate + L-Glutamate (R00986, EC 4.1.3.27). Catalysed by anthranilate synthase component I: trpE; anthranilate synthase component II: JW886_06625.
2) Anthranilate <=> N-(5-Phospho-D-ribosyl)anthranilate. N-(5-Phospho-D-ribosyl)anthranilate + Diphosphate <=> Anthranilate + 5-Phospho-alpha-D-ribose 1-diphosphate (R01073, EC 2.4.2.18). Catalysed by anthranilate phosphoribosyltransferase: trpD (JW886_06620).
3) N-(5-Phospho-D-ribosyl)anthranilate <=> 1-(2-Carboxyphenylamino)-1-deoxy-D-ribulose 5-phosphate (R03509, EC 5.3.1.24). Catalysed by phosphoribosylanthranilate isomerase: JW886_06610.
4) 1-(2-Carboxyphenylamino)-1-deoxy-D-ribulose 5-phosphate <=> Indoleglycerol phosphate. 1-(2-Carboxyphenylamino)-1-deoxy-D-ribulose 5-phosphate <=> Indoleglycerol phosphate + CO2 + H2O (R03508, EC 4.1.1.48). Catalysed by indole-3-glycerol phosphate synthase: trpC (JW886_06615).
5) Indoleglycerol phosphate <=> L-Tryptophan. L-Serine + Indoleglycerol phosphate <=> L-Tryptophan + D-Glyceraldehyde 3-phosphate + H2O (R02722, EC 4.2.1.20). Catalysed by tryptophan synthase alpha chain: JW886_06595; tryptophan synthase beta chain: trpB (JW886_06600).

Threonine biosynthesis, aspartate => homoserine => threonine (module M00018, complete in this genome)
1) L-Aspartate <=> 4-Phospho-L-aspartate. ATP + L-Aspartate <=> ADP + 4-Phospho-L-aspartate (R00480, EC 2.7.2.4). Catalysed by aspartate kinase: JW886_04145.
2) 4-Phospho-L-aspartate <=> L-Aspartate 4-semialdehyde. L-Aspartate 4-semialdehyde + Orthophosphate + NADP+ <=> 4-Phospho-L-aspartate + NADPH + H+ (R02291, EC 1.2.1.11). Catalysed by aspartate-semialdehyde dehydrogenase: JW886_07400.
3) L-Aspartate 4-semialdehyde <=> L-Homoserine. L-Homoserine + NAD+ <=> L-Aspartate 4-semialdehyde + NADH + H+ (R01773, EC 1.1.1.3). Catalysed by homoserine dehydrogenase: JW886_05675. Alternatively: L-Homoserine + NADP+ <=> L-Aspartate 4-semialdehyde + NADPH + H+ (R01775, EC 1.1.1.3). Catalysed by homoserine dehydrogenase: JW886_05675.
4) L-Homoserine <=> O-Phospho-L-homoserine. ATP + L-Homoserine <=> ADP + O-Phospho-L-homoserine (R01771, EC 2.7.1.39). Catalysed by homoserine kinase: JW886_05680.
5) O-Phospho-L-homoserine <=> L-Threonine. O-Phospho-L-homoserine + H2O <=> L-Threonine + Orthophosphate (R01466, EC 4.2.3.1). Catalysed by threonine synthase: JW886_00280.

Pentose phosphate pathway, oxidative phase, glucose-6P => ribulose-5P (module M00006, complete in this genome)
1) beta-D-Glucose 6-phosphate <=> D-Glucono-1,5-lactone 6-phosphate. beta-D-Glucose 6-phosphate + NADP+ <=> D-Glucono-1,5-lactone 6-phosphate + NADPH + H+ (R02736, EC 1.1.1.363, 1.1.1.49). Catalysed by glucose-6-phosphate 1-dehydrogenase: JW886_00775. Alternatively: beta-D-Glucose 6-phosphate + NAD+ <=> D-Glucono-1,5-lactone 6-phosphate + NADH + H+ (R10907, EC 1.1.1.363). Catalysed by glucose-6-phosphate 1-dehydrogenase: JW886_00775.
2) D-Glucono-1,5-lactone 6-phosphate <=> 6-Phospho-D-gluconate. D-Glucono-1,5-lactone 6-phosphate + H2O <=> 6-Phospho-D-gluconate (R02035, EC 3.1.1.31). Catalysed by 6-phosphogluconolactonase: JW886_00485.
3) 6-Phospho-D-gluconate <=> D-Ribulose 5-phosphate. 6-Phospho-D-gluconate + NADP+ <=> D-Ribulose 5-phosphate + CO2 + NADPH + H+ (R01528, EC 1.1.1.44). Catalysed by 6-phosphogluconate dehydrogenase: gnd (JW886_00615), gndA (JW886_03600). Alternatively: 6-Phospho-D-gluconate + NAD+ <=> D-Ribulose 5-phosphate + CO2 + NADH + H+ (R10221, EC 1.1.1.343). Catalysed by 6-phosphogluconate dehydrogenase: gnd, gndA.

C1-unit interconversion, prokaryotes (module M00140, complete in this genome)
1) Tetrahydrofolate <=> 5,10-Methylenetetrahydrofolate. 5,10-Methylenetetrahydrofolate + Glycine + H2O <=> Tetrahydrofolate + L-Serine (R00945, EC 2.1.2.1). Catalysed by glycine hydroxymethyltransferase: JW886_03515.
2) 5,10-Methylenetetrahydrofolate <=> 5,10-Methenyltetrahydrofolate. 5,10-Methylenetetrahydrofolate + NADP+ <=> 5,10-Methenyltetrahydrofolate + NADPH (R01220, EC 1.5.1.5). Catalysed by methylenetetrahydrofolate dehydrogenase (NADP+) / methenyltetrahydrofolate cyclohydrolase: JW886_04600.
3) 5,10-Methenyltetrahydrofolate <=> 10-Formyltetrahydrofolate. 5,10-Methenyltetrahydrofolate + H2O <=> 10-Formyltetrahydrofolate + H+ (R01655, EC 3.5.4.9). Catalysed by methylenetetrahydrofolate dehydrogenase (NADP+) / methenyltetrahydrofolate cyclohydrolase: JW886_04600.
4) 10-Formyltetrahydrofolate <=> Tetrahydrofolate. Tetrahydrofolate + Formate + ATP <=> ADP + Orthophosphate + 10-Formyltetrahydrofolate (R00943, EC 6.3.4.3). Catalysed by formate--tetrahydrofolate ligase: JW886_04915.

Coenzyme A biosynthesis, pantothenate => CoA (module M00120, complete in this genome)
1) Pantothenate <=> D-4'-Phosphopantothenate. ATP + Pantothenate <=> ADP + D-4'-Phosphopantothenate (R03018, EC 2.7.1.33). Catalysed by type I pantothenate kinase: JW886_06550.
2) D-4'-Phosphopantothenate <=> (R)-4'-Phosphopantothenoyl-L-cysteine. CTP + D-4'-Phosphopantothenate + L-Cysteine <=> CMP + Diphosphate + (R)-4'-Phosphopantothenoyl-L-cysteine (R04231, EC 6.3.2.5). Catalysed by phosphopantothenate---cysteine ligase (CTP): JW886_03410.
3) (R)-4'-Phosphopantothenoyl-L-cysteine <=> Pantetheine 4'-phosphate. (R)-4'-Phosphopantothenoyl-L-cysteine <=> Pantetheine 4'-phosphate + CO2 (R03269, EC 4.1.1.36). Catalysed by phosphopantothenoylcysteine decarboxylase: coaC (JW886_03405).
4) Pantetheine 4'-phosphate <=> Dephospho-CoA. ATP + Pantetheine 4'-phosphate <=> Diphosphate + Dephospho-CoA (R03035, EC 2.7.7.3). Catalysed by pantetheine-phosphate adenylyltransferase: coaD (JW886_00500).
5) Dephospho-CoA <=> CoA. ATP + Dephospho-CoA <=> ADP + CoA (R00130, EC 2.7.1.24). Catalysed by dephospho-CoA kinase: JW886_03770.

Galactose degradation, Leloir pathway, galactose => alpha-D-glucose-1P (module M00632, complete in this genome)
1) D-Galactose <=> alpha-D-Galactose (R10619, EC 5.1.3.3). Catalysed by aldose 1-epimerase: JW886_06835, JW886_09300.
